Porphyrin and chlorophyll metabolism in Corynebacterium diphtheriae (strain ATCC 700971 / NCTC 13129 / Biotype gravis)
Subsystem of Path2Models BMID000000141181, a genome-scale metabolic model of Corynebacterium diphtheriae (strain ATCC 700971 / NCTC 13129 / Biotype gravis). It holds 45 reactions and 31 genes.
The model assigns no subsystems; reactions are grouped by the KEGG pathway of their KEGG reaction, so a group may be only a fragment of its pathway. Arrows are two-way because the pipeline did not curate directions.

reaction | equation | compartment | EC | gene rule | PMID
MNXR55622_i: protoheme IX farnesyltransferase | H2O + heme b + Farnesyl diphosphate <-> diphosphate(3-) + ferroheme o | intracellular | 2.5.1.- | DIP1301 | -
MNXR2936_i: R07412 | ferroheme o <-> heme a | intracellular | - | DIP1300 | -
MNXR48752_i: L-glutamate:tRNA(Glu) ligase (AMP-forming) | ATP + L-glutamate + tRNA(Glu) <-> diphosphate(3-) + AMP + L-glutamyl-tRNA(Glu) | intracellular | 6.1.1.17, 6.1.1.24 | DIP0252 or DIP1115 | -
MNXR48203_i: L-glutamate-semialdehyde: NADP+ oxidoreductase(L-glutamyl-tRNA(Glu)-forming) | H(+) + NADPH + L-glutamyl-tRNA(Glu) <-> (S)-4-amino-5-oxopentanoic acid zwitterion + NADP(+) + tRNA(Glu) | intracellular | 1.2.1.70 | DIP0400 | -
MNXR2422_i: (S)-4-Amino-5-oxopentanoate 4,5-aminomutase | 5-aminolevulinate <-> (S)-4-amino-5-oxopentanoic acid zwitterion | intracellular | 5.4.3.8 | DIP0409 | -
MNXR55165_i: R05812 | H(+) + cobalt-precorrin-6A + NADPH <-> NADP(+) + cobalt-dihydro-precorrin 6 | intracellular | 1.3.1.54 | DIP1234 | -
MNXR32809_i: precorrin-6Y:NADP+ oxidoreductase | H(+) + H(+) + precorrin-6A + NADPH <-> NADP(+) + precorrin-6B | intracellular | 1.3.1.54 | DIP1234 | -
MNXR32100_i: S-Adenosyl-L-methionine:1-precorrin-6Y C5,15-methyltransferase (C-12-decarboxylating) | 2 H(+) + CO(2) + precorrin-8X(7-) + 2 S-adenosyl-L-homocysteine <-> 2 S-adenosyl-L-methionine + precorrin-6B | intracellular | 2.1.1.132 | DIP1236 | -
MNXR1273_i: coproporphyrinogen-III:S-adenosyl-L-methionine oxidoreductase(decarboxylating) | 2 CO(2) + 2 5'-deoxyadenosine + protoporphyrinogen(2-) + 2 L-methionine zwitterion <-> 2 S-adenosyl-L-methionine + coproporphyrinogen III(4-) | intracellular | 1.3.99.22 | DIP1722 | -
MNXR32574_i: S-adenosyl-L-methionine:uroporphyrin-III C-methyltransferase | H(+) + 2 S-adenosyl-L-homocysteine + dihydrosirohydrochlorin <-> 2 S-adenosyl-L-methionine + uroporphyrinogen III(8-) | intracellular | 2.1.1.107 | DIP0402 or DIP1484 | -
MNXR59918_i: S-adenosyl-L-methionine:cobalt-factor-II C20-methyltransferase | H(+) + S-adenosyl-L-homocysteine + cobalt-factor III <-> S-adenosyl-L-methionine + cobalt-sirohydrochlorin | intracellular | 2.1.1.151 | DIP1233 | -
MNXR30917_i: R05809 | S-adenosyl-L-homocysteine + cobalt-precorrin 4 <-> S-adenosyl-L-methionine + cobalt-precorrin 3 | intracellular | 2.1.1.131 | DIP1233 | -
MNXR30918_i: cobalt-precorrin-4 methyltransferase | H(+) + S-adenosyl-L-homocysteine + cobalt-precorrin 5 <-> S-adenosyl-L-methionine + cobalt-precorrin 4 | intracellular | 2.1.1.133 | DIP1235 | -
MNXR32098_i: S-adenosyl-L-methionine:precorrin-4 C20-methyltransferase | H(+) + precorrin-3A(7-) + S-adenosyl-L-homocysteine <-> S-adenosyl-L-methionine + dihydrosirohydrochlorin | intracellular | 2.1.1.130 | DIP1233 | -
MNXR4114_i: S-adenosyl-L-methionine:precorrin-3B C17-methyltransferase | 2 H(+) + precorrin-4(8-) + S-adenosyl-L-homocysteine <-> precorrin-3B(7-) + S-adenosyl-L-methionine | intracellular | 2.1.1.131 | DIP1233 | -
MNXR4113_i: S-adenosyl-L-methionine:precorrin-4 C11 methyltransferase | H(+) + precorrin-5(8-) + S-adenosyl-L-homocysteine <-> precorrin-4(8-) + S-adenosyl-L-methionine | intracellular | 2.1.1.133 | DIP1235 | -
MNXR4564_i: R05219 | 2 H(+) + precorrin-6A + S-adenosyl-L-homocysteine + acetate <-> precorrin-5(8-) + S-adenosyl-L-methionine + H2O | intracellular | 2.1.1.152 | DIP0822 | -
MNXR8364_i: precorrin-3A,NADH:oxygen oxidoreductase (20-hydroxylating) | H(+) + NADH(2-) + precorrin-3A(7-) + dioxygen <-> precorrin-3B(7-) + H2O + NAD(+) | intracellular | 1.14.13.83 | DIP1231 | -
MNXR5288_i: Uroporphyrinogen-III carboxy-lyase | 4 H(+) + uroporphyrinogen III(8-) <-> 4 CO(2) + coproporphyrinogen III(4-) | intracellular | 4.1.1.37 | DIP0407 | -
MNXR5289_i: Uroporphyrinogen I carboxy-lyase | 4 H(+) + uroporphyrinogen I <-> 4 CO(2) + coproporphyrinogen I | intracellular | 4.1.1.37 | DIP0407 | -
MNXR1272_i: Coproporphyrinogen:oxygen oxidoreductase(decarboxylating) | 2 H(+) + dioxygen + coproporphyrinogen III(4-) <-> 2 CO(2) + 2 H2O + protoporphyrinogen(2-) | intracellular | 1.3.3.3 | DIP1722 | -
MNXR56673_i: protoporphyrinogen-IX:oxygen oxidoreductase | 3 hydrogen peroxide + Protoporphyrin <-> protoporphyrinogen(2-) + 3 dioxygen | intracellular | 1.3.3.4 | DIP0408 | -
MNXR2250_i: Fe(II):oxygen oxidoreductase | 4 H(+) + 4 Fe(2+) + dioxygen <-> 4 Fe(3+) + 2 H2O | intracellular | 1.16.3.1 | DIP1866 | -
MNXR59514_i: Hemoglobin:oxygen oxidoreductase (alpha-methylene-oxydizing, hydroxylating) | Fe(3+) + 3 H2O + carbon monoxide(1+) + biliverdin(2-) + FAD + globin <-> FADH2 + 3 dioxygen + hemoglobin | intracellular | 1.14.99.3 | DIP1669 | -
MNXR61165_i: protoporphyrinogen IX:menaquinone oxidoreductase | Protoporphyrin + 3 Menaquinol <-> protoporphyrinogen(2-) + 3 Menaquinone | intracellular | 1.3.5.3 | DIP0408 | -
MNXR5287_i: Hydroxymethylbilane hydro-lyase(cyclizing) | H2O + uroporphyrinogen III(8-) <-> preuroporphyrinogen(8-) | intracellular | 4.2.1.75 | DIP0402 | -
MNXR2980_i: porphobilinogen:(4-[2-carboxyethyl]-3-[carboxymethyl]pyrrol-2-yl)methyltransferase (hydrolysing) | H2O + 4 porphobilinogen(1-) <-> 4 NH4(+) + preuroporphyrinogen(8-) | intracellular | 2.5.1.61, 4.2.1.24, 4.3.1.8 | DIP0401 | -
MNXR356_i: R05222 | H(+) + GTP + adenosylcobinamide phosphate(1-) <-> diphosphate(3-) + adenosylcobinamide-GDP | intracellular | 2.7.7.62 | DIP1633 | -
MNXR496_i: R05223 | H(+) + GMP(3-) + adenosylcobalamin <-> adenosylcobinamide-GDP + alpha-ribazole | intracellular | 2.7.8.26 | DIP1635 | -
MNXR55401_i: protoheme ferro-lyase (protoporphyrin-forming) | 2 H(+) + heme b <-> Fe(2+) + Protoporphyrin | intracellular | 4.99.1.1 | DIP1280 | -
MNXR4380_i: 5-aminolevulinate hydro-lyase (adding 5-aminolevulinate and cyclizing; porphobilinogen-forming) | H(+) + 2 H2O + porphobilinogen(1-) <-> 2 5-aminolevulinate | intracellular | 4.2.1.24 | DIP0403 | -
MNXR32101_i: Precorrin 8X 11,12-methylmutase | H(+) + precorrin-8X(7-) <-> hydrogenobyrinate | intracellular | 5.4.1.2 | DIP1232 | -
MNXR36169_i: R05224 | 2 H2O + 2 ATP + 2 L-glutamine zwitterion + hydrogenobyrinate <-> 2 H(+) + 2 ADP + 2 L-glutamate + 2 phosphate + hydrogenobyrinate a,c-diamide | intracellular | 6.3.5.9 | DIP1488 | -
MNXR36227_i: cobyrinate:L-glutamine amido-ligase (ADP-forming) | 2 H(+) + 2 ADP + 2 L-glutamate + 2 phosphate + cob(II)yrinic acid a,c diamide(4-) <-> cob(II)yrinate(6-) + 2 H2O + 2 ATP + 2 L-glutamine zwitterion | intracellular | 6.3.5.11 | DIP1488 | -
MNXR55166_i: R05814 | cob(II)yrinate(6-) <-> cobalt-precorrin-8X | intracellular | 5.4.1.2 | DIP1232 | -
MNXR36170_i: R05225 | 4 H(+) + 4 ADP + adenosylcobyrate + 4 L-glutamate + 4 phosphate <-> adenosylcob(III)yrinate a,c-diamide + 4 H2O + 4 ATP + 4 L-glutamine zwitterion | intracellular | 6.3.5.10 | DIP1495 | -
MNXR55175_i: ATP:cob(I)yrinic acid-a,c-diamide Cobeta-adenosyltransferase | H(+) + ATP + Cob(I)yrinate a,c diamide <-> adenosylcob(III)yrinate a,c-diamide + triphosphate(4-) | intracellular | 2.5.1.17 | DIP1489 | -
MNXR1053_i: ATP:cobinamide Cobeta-adenosyltransferase | H(+) + cob(I)inamide + ATP <-> triphosphate(4-) + adenosylcobinamide | intracellular | 2.5.1.17 | DIP1489 | -
MNXR495_i: R05221 | H(+) + ADP + adenosylcobinamide phosphate(1-) <-> ATP + adenosylcobinamide | intracellular | 2.7.1.156 | DIP1633 | -
MNXR60183_i: R06558 | H(+) + GTP + adenosylcobinamide <-> H(+) + GDP(2-) + adenosylcobinamide phosphate(1-) | intracellular | 2.7.1.156 | DIP1633 | -
MNXR469_i: adenosylcobyric acid:(R)-1-aminopropan-2-yl phosphate ligase | H(+) + ADP + adenosylcobinamide phosphate(1-) + phosphate <-> (R)-1-ammoniopropan-2-yl phosphate(1-) + ATP + adenosylcobyrate | intracellular | 6.3.1.10 | DIP1685 | -
MNXR468_i: adenosylcobyric acid:(R)-1-aminopropan-2-ol ligase (ADP-forming) | H(+) + adenosylcobinamide + ADP + phosphate <-> (2R)-2-hydroxypropylammonium + ATP + adenosylcobyrate | intracellular | 6.3.1.10 | DIP1685 | -
MNXR494_i: adenosylcobinamide amidohydrolase | H2O + adenosylcobinamide <-> (2R)-2-hydroxypropylammonium + adenosylcobyrate | intracellular | 3.5.1.90 | DIP1685 | -
MNXR55153_i: hydrogenobyrinic-acid-a,c-diamide:cobalt cobalt-ligase (ADP-forming) | H2O + ATP + Co(2+) + hydrogenobyrinate a,c-diamide <-> 3 H(+) + ADP + phosphate + cob(II)yrinic acid a,c diamide(4-) | intracellular | 6.6.1.2 | DIP1229 | -
MNXR3837_i: Nicotinate-nucleotide:dimethylbenzimidazole phospho-D-ribosyltransferase | H(+) + alpha-ribazole 5'-phosphate(2-) + nicotinate <-> 5,6-dimethylbenzimidazole + nicotinate beta-D-ribonucleotide | intracellular | 2.4.2.21 | DIP1634 | -